One subsystem of AGORA2 Bacillus cereus MSX A1, a genome-scale metabolic model of Bacillus cereus MSX A1, version 2.01: 20 reactions and 35 genes.

1. 4-imidazolone-5-propanoate:oxygen oxidoreductase
   Hydrogen peroxide + Hydantoin-5-propionate ⇌ 4-Imidazolone-5-propanoate + Water + O2  (cytosol)
   Genes: WP_001065549.1 or WP_000940083.1

2. Imidazolonepropionase, EC 3.5.2.7
   4-Imidazolone-5-propanoate + Water → N-Formimidoyl-L-glutamate + proton  (cytosol)
   Genes: (II5_RS06825 or WP_000887549.1) or (WP_000711565.1 or II5_RS24340)

3. formimidoylglutamase, EC 3.5.3.8
   N-Formimidoyl-L-glutamate + Water + proton → Formamide + L-glutamate  (cytosol)
   Genes: II5_RS06830 or II5_RS23710

4. Histidinol-phosphate aminotransferase (EC 2.6.1.9)
   2-Oxoglutarate + L-Histidinol phosphate ⇌ L-glutamate + 3-(Imidazol-4-yl)-2-oxopropyl phosphate  (cytosol)
   Genes: 1053220.3.2070_9.peg or 1053220.3.3521_9.peg

5. ATP phosphoribosyltransferase, EC 2.4.2.17
   ATP + 5-Phospho-alpha-D-ribose 1-diphosphate → Diphosphate + 1-(5-Phosphoribosyl)-ATP  (cytosol)
   Genes: 1053220.3.3632_1.peg or 1053220.3.3633_2.peg

6. phosphoribosyl-ATP pyrophosphatase, EC 3.6.1.31
   Water + 1-(5-Phosphoribosyl)-ATP → proton + Diphosphate + 1-(5-Phosphoribosyl)-AMP  (cytosol)
   Genes: 1053220.3.3625_4.peg

7. phosphoribosyl-AMP cyclohydrolase, EC 3.5.4.19
   Water + 1-(5-Phosphoribosyl)-AMP → 1-(5-Phosphoribosyl)-5-[(5-phosphoribosylamino)methylideneamino]imidazole-4-carboxamide  (cytosol)
   Genes: 1053220.3.3626_5.peg

8. 1-(5-phosphoribosyl)-5-[(5-phosphoribosylamino)methylideneamino)imidazole-4-carboxamide isomerase, EC 5.3.1.16
   1-(5-Phosphoribosyl)-5-[(5-phosphoribosylamino)methylideneamino]imidazole-4-carboxamide ⇌ 5-[(5-phospho-1-deoxyribulos-1-ylamino)methylideneamino]-1-(5-phosphoribosyl)imidazole-4-carboxamide  (cytosol)
   Genes: 1053220.3.3628_6.peg

9. Imidazole-glycerol-3-phosphate synthase, EC 2.4.2.-
   L-glutamine + 5-[(5-phospho-1-deoxyribulos-1-ylamino)methylideneamino]-1-(5-phosphoribosyl)imidazole-4-carboxamide → 5-Amino-1-(5-Phospho-D-ribosyl)imidazole-4-carboxamide + D-erythro-1-(Imidazol-4-yl)glycerol 3-phosphate + L-glutamate + proton  (cytosol)
   Genes: 1053220.3.3629_7.peg

10. imidazoleglycerol-phosphate dehydratase, EC 4.2.1.19
   D-erythro-1-(Imidazol-4-yl)glycerol 3-phosphate → Water + 3-(Imidazol-4-yl)-2-oxopropyl phosphate  (cytosol)
   Genes: 1053220.3.3630_8.peg

11. histidinol-phosphatase, EC 3.1.3.15
   Water + L-Histidinol phosphate → L-Histidinol + hydrogenphosphate  (cytosol)
   Genes: 1053220.3.2831_14.peg or 1053220.3.3624_11.peg

12. histidinol dehydrogenase, EC 1.1.1.23
   Water + L-Histidinol + 2 Nicotinamide adenine dinucleotide → 3 proton + L-histidine + 2 Nicotinamide adenine dinucleotide - reduced  (cytosol)
   Genes: 1053220.3.3631_15.peg

13. Formation of Methyl-Histidine
   S-Adenosyl-L-methionine + L-histidine ⇌ 3-Methylhistidine + S-Adenosyl-L-homocysteine + proton  (cytosol)
   Genes: WP_000444387.1 or II5_RS18845

14. Histidase, EC 4.3.1.3
   L-histidine → Ammonium + Urocanate  (cytosol)
   Genes: II5_RS06815 or WP_000631844.1

15. Urocanase, EC 4.2.1.49
   Water + Urocanate → 4-Imidazolone-5-propanoate  (cytosol)
   Genes: WP_000416939.1 or II5_RS06820

16. L-histidinol:NAD+ oxidoreductase
   L-Histidinol + Nicotinamide adenine dinucleotide ⇌ proton + L-Histidinal + Nicotinamide adenine dinucleotide - reduced  (cytosol)
   Genes: (II5_RS17830 or WP_000402916.1 or WP_000490302.1) or (WP_000490302.1 or WP_000402916.1 or II5_RS17830)

17. L-histidinal:NAD+ oxidoreductase
   Water + L-Histidinal + Nicotinamide adenine dinucleotide → 2 proton + L-histidine + Nicotinamide adenine dinucleotide - reduced  (cytosol)
   Genes: (WP_000490302.1 or WP_000402916.1 or II5_RS17830) or (II5_RS17830 or WP_000402916.1 or WP_000490302.1)

18. Imidazole Acetaldeyde Dehydrogenase, EC 1.2.1.3
   Water + imidazole-4-acetaldehyde + Nicotinamide adenine dinucleotide → 2 proton + imidazol-4-ylacetate + Nicotinamide adenine dinucleotide - reduced  (cytosol)
   Genes: II5_RS07305 or WP_000716435.1 or WP_000028385.1 or II5_RS18425

19. iad[c] amidohydrolase, EC 3.5.1.4
   Water + Indole-3-acetamide → indole-3-acetate + Ammonium  (cytosol)
   Genes: II5_RS04530

20. N-Formyl-L-aspartate amidohydrolase
   Water + N-Formyl-L-aspartate ⇌ L-aspartate + Formate  (cytosol)
   Genes: II5_RS13770

Subsystem: Histidine metabolism